filtered-Reactions.tbl (DriesClose/Validation-PaRMMoSaHN): choline biosynthesis I
Organism: an organism or community that the file does not name
3 reactions and 1 gene.

- S-Adenosyl-L-methionine + Phosphoethanolamine <=> H+ + S-Adenosyl-homocysteine + N-Methylethanolamine phosphate in the cytosol. S-Adenosyl-L-methionine:ethanolamine-phosphate N-methyltransferase (EC 2.1.1.103), encoded by NOEMGP_10800.
- H+ + S-Adenosyl-homocysteine + Phosphocholine => S-Adenosyl-L-methionine + Phosphodimethylethanolamine in the cytosol. S-Adenosyl-L-methionine:phosphodimethylethanolamine N-methyltransferase (EC 2.1.1.103), encoded by NOEMGP_10800.
- S-Adenosyl-L-methionine + N-Methylethanolamine phosphate => H+ + S-Adenosyl-homocysteine + Phosphodimethylethanolamine in the cytosol. S-Adenosyl-L-methionine:methylethanolamine phosphate N-methyltransferase (EC 2.1.1.103), encoded by NOEMGP_10800.